A KEGG organism pathway
Organism: Rhododendron vialii (Eukaryotes > Plants > Eudicots > Heath family) (part 8 of 13)
Projected from a reference pathway through KEGG orthologs, so not all of it need apply to this organism.

[Further reactions]
Testosterone <=> Dihydrotestosterone. Dihydrotestosterone + NADP+ <=> Testosterone + NADPH + H+ (R02497, EC 1.3.1.22). Catalysed by 3-oxo-5-alpha-steroid 4-dehydrogenase 3 / polyprenol reductase: 131325142.
1D-myo-Inositol 1,3,4,5-tetrakisphosphate <=> 1D-myo-Inositol 1,3,4-trisphosphate. 1D-myo-Inositol 1,3,4,5-tetrakisphosphate + H2O <=> 1D-myo-Inositol 1,3,4-trisphosphate + Orthophosphate (R03430, EC 3.1.3.56). Catalysed by type I inositol polyphosphate 5-phosphatase IP5P1/2: 131307596.
1D-myo-Inositol 1,3,4-trisphosphate <=> D-myo-Inositol 3,4-bisphosphate. 1D-myo-Inositol 1,3,4-trisphosphate + H2O <=> D-myo-Inositol 3,4-bisphosphate + Orthophosphate (R03427, EC 3.1.3.57). Catalysed by 3'(2'), 5'-bisphosphate nucleotidase / inositol polyphosphate 1-phosphatase: 131336137.
1D-myo-Inositol 3-phosphate <=> myo-Inositol. 1D-myo-Inositol 3-phosphate + H2O <=> myo-Inositol + Orthophosphate (R01187, EC 3.1.3.25). Catalysed by myo-inositol-1(or 4)-monophosphatase: 131313358, 131313770; inositol-phosphate phosphatase / L-galactose 1-phosphate phosphatase: 131310556, 131312893; inositol-phosphate phosphatase / L-galactose 1-phosphate phosphatase / histidinol-phosphatase: 131307958, 131325178.
L-Arginine <=> Agmatine. L-Arginine <=> Agmatine + CO2 (R00566, EC 4.1.1.19). Catalysed by arginine decarboxylase: 131308008.
N4-Acetylaminobutanal <=> 4-Acetamidobutanoate. N4-Acetylaminobutanal + NAD+ + H2O <=> 4-Acetamidobutanoate + NADH + H+ (R05050, EC 1.2.1.3). Catalysed by aldehyde dehydrogenase (NAD+): 131298120, 131298406, 131303574, 131307290, 131310286, 131314598, 131324628; aldehyde dehydrogenase family 7 member A1: 131311412.
5-Hydroxy-L-tryptophan <=> Serotonin. 5-Hydroxy-L-tryptophan <=> Serotonin + CO2 (R02701, EC 4.1.1.28). Catalysed by aromatic-L-amino-acid/L-tryptophan decarboxylase: 131313253, 131320787.
3,4-Dihydroxy-L-phenylalanine <=> Dopamine. 3,4-Dihydroxy-L-phenylalanine <=> Dopamine + CO2 (R02080, EC 4.1.1.28). Catalysed by aromatic-L-amino-acid/L-tryptophan decarboxylase: 131313253, 131320787.
Adenylyl sulfate <=> 3'-Phosphoadenylyl sulfate. ATP + Adenylyl sulfate <=> ADP + 3'-Phosphoadenylyl sulfate (R00509, EC 2.7.1.25). Catalysed by adenylylsulfate kinase: 131298002, 131318814; 3'-phosphoadenosine 5'-phosphosulfate synthase: 131316783, 131324230, 131329447.
2,5-Dioxopentanoate <=> 2-Oxoglutarate. 2,5-Dioxopentanoate + NADP+ + H2O <=> 2-Oxoglutarate + NADPH + H+ (R00264, EC 1.2.1.3). Catalysed by aldehyde dehydrogenase (NAD+): 131298120, 131298406, 131303574, 131307290, 131310286, 131314598, 131324628.
GMP <=> Guanosine. GMP + H2O <=> Guanosine + Orthophosphate (R01227, EC 3.1.3.5). Catalysed by 5'/3'-nucleotidase: 131310279, 131310755, 131321610.
Canthaxanthin <=> Phoenicoxanthin. Canthaxanthin + 2 Reduced ferredoxin + H+ + Oxygen <=> Phoenicoxanthin + 2 Oxidized ferredoxin + H2O (R07568, EC 1.14.15.24). Catalysed by beta-carotene 3-hydroxylase: 131300256, 131319655.
Phoenicoxanthin <=> Astaxanthin. Phoenicoxanthin + 2 Reduced ferredoxin + H+ + Oxygen <=> Astaxanthin + 2 Oxidized ferredoxin + H2O (R07572, EC 1.14.15.24). Catalysed by beta-carotene 3-hydroxylase: 131300256, 131319655.
L-Arogenate <=> L-Tyrosine. L-Arogenate + NADP+ <=> L-Tyrosine + CO2 + NADPH + H+ (R00733, EC 1.3.1.78). Catalysed by arogenate dehydrogenase (NADP+), plant: 131299622, 131301575.
alpha-D-Glucose 6-phosphate <=> D-Glucose 1-phosphate. D-Glucose 1-phosphate <=> alpha-D-Glucose 6-phosphate (R00959, EC 5.4.2.2). Catalysed by phosphoglucomutase: 131301859, 131318967, 131333850.
Phosphatidyl-N-methylethanolamine <=> Phosphatidyl-N-dimethylethanolamine. S-Adenosyl-L-methionine + Phosphatidyl-N-methylethanolamine <=> S-Adenosyl-L-homocysteine + Phosphatidyl-N-dimethylethanolamine (R03424, EC 2.1.1.71). Catalysed by phosphatidyl-N-methylethanolamine N-methyltransferase: 131335334.
Phosphatidyl-N-dimethylethanolamine <=> Phosphatidylcholine. S-Adenosyl-L-methionine + Phosphatidyl-N-dimethylethanolamine <=> S-Adenosyl-L-homocysteine + Phosphatidylcholine (R01320, EC 2.1.1.71). Catalysed by phosphatidyl-N-methylethanolamine N-methyltransferase: 131335334.
L-Glutamate 5-semialdehyde <=> L-Glutamate. L-Glutamate 5-semialdehyde + NADP+ + H2O <=> L-Glutamate + NADPH + H+ (R13148, EC 1.2.1.88). Catalysed by 1-pyrroline-5-carboxylate dehydrogenase: 131311509, 131335964.
N-Acetyl-D-glucosamine <=> N-Acetyl-D-glucosamine 6-phosphate. ATP + N-Acetyl-D-glucosamine <=> ADP + N-Acetyl-D-glucosamine 6-phosphate (R01201, EC 2.7.1.59). Catalysed by N-acetylglucosamine kinase: 131312945.
D-Mannose <=> D-Mannose 6-phosphate. ATP + D-Mannose <=> ADP + D-Mannose 6-phosphate (R01326, EC 2.7.1.1). Catalysed by hexokinase: 131298162, 131304012, 131320117, 131325449, 131329813.
Lactosylceramide <=> Globotriaosylceramide. UDP-D-galactose + Lactosylceramide <=> UDP + Globotriaosylceramide (R05960, EC 2.4.1.228). Catalysed by lactosylceramide 4-alpha-galactosyltransferase: 131315675, 131325824.
UDP-glucuronate <=> UDP-D-galacturonate (R01385, EC 5.1.3.6). Catalysed by UDP-glucuronate 4-epimerase: 131299466, 131306500, 131320366, 131324768, 131333376, 131335607.
Hexadecanoic acid <=> Palmitoyl-CoA. ATP + Hexadecanoic acid + CoA <=> AMP + Palmitoyl-CoA + Diphosphate (R01280, EC 6.2.1.3). Catalysed by long-chain-fatty-acid---CoA ligase: 131299472, 131300913, 131307561, 131308188, 131314658, 131317896, 131321644, 131323447, 131328785, 131333630, 131334564, 131334857.
Ubiquinone + NADH + H+ => Ubiquinol + NAD+. Ubiquinone + NADH + H+ + 4 H+ <=> Ubiquinol + NAD+ + 4 H+ (R11945, EC 7.1.1.2). Catalysed by NADH-ubiquinone oxidoreductase chain 1: 131300219; NADH-ubiquinone oxidoreductase chain 3: 131326193; NADH dehydrogenase (ubiquinone) Fe-S protein 1: 131298309; NADH dehydrogenase (ubiquinone) Fe-S protein 7: 131333518; NADH dehydrogenase (ubiquinone) Fe-S protein 8: 131307923; NADH dehydrogenase (ubiquinone) flavoprotein 1: 131309948, 131310845; NADH dehydrogenase (ubiquinone) flavoprotein 2: 131312923.
Ubiquinone + Succinate <=> Ubiquinol + Fumarate (R13223, EC 1.3.5.1). Catalysed by succinate dehydrogenase (ubiquinone) flavoprotein subunit: 131336714; succinate dehydrogenase (ubiquinone) iron-sulfur subunit: 131299014, 131302458.
D-Ribose 5-phosphate <=> 5-Phospho-alpha-D-ribose 1-diphosphate. ATP + D-Ribose 5-phosphate <=> AMP + 5-Phospho-alpha-D-ribose 1-diphosphate (R01049, EC 2.7.6.1). Catalysed by ribose-phosphate pyrophosphokinase: 131333526, 131333693.
(Glc)3 (GlcNAc)2 (Man)9 (PP-Dol)1 + Protein asparagine <=> Dolichyl diphosphate + (Glc)3 (GlcNAc)2 (Man)9 (Asn)1. Protein asparagine + G00008 <=> Dolichyl diphosphate + G00009 (R05976, EC 2.4.99.18). Catalysed by dolichyl-diphosphooligosaccharide---protein glycosyltransferase subunit 4: 131299455, 131301450, 131322005, 131326370; dolichyl-diphosphooligosaccharide---protein glycosyltransferase: 131311349, 131320127; dolichyl-diphosphooligosaccharide---protein glycosyltransferase subunit 1 (ribophorin I): 131318709, 131330803; dolichyl-diphosphooligosaccharide---protein glycosyltransferase subunit 2 (ribophorin II): 131313076, 131321156; dolichyl-diphosphooligosaccharide---protein glycosyltransferase subunit DAD1/OST2: 131307802, 131333782; dolichyl-diphosphooligosaccharide---protein glycosyltransferase subunit DDOST/WBP1: 131307888.
ADP + Orthophosphate <=> ATP + H2O. ATP + H2O <=> ADP + Orthophosphate (R00086, EC 3.6.1.15, 3.6.1.5). Catalysed by nucleoside-triphosphatase: 131303542; apyrase: 131313582, 131324393.
Plastoquinol + Oxidized plastocyanin => Plastoquinone + Reduced plastocyanin. Plastoquinol + 2 Oxidized plastocyanin + 2 H+ <=> Plastoquinone + 2 Reduced plastocyanin + 4 H+ (R03817, EC 7.1.1.6). Catalysed by cytochrome b6-f complex iron-sulfur subunit: 131324890.
D-Ribose 5-phosphate + D-Glyceraldehyde 3-phosphate + L-Glutamine <=> Pyridoxal phosphate. D-Ribose 5-phosphate + D-Glyceraldehyde 3-phosphate + L-Glutamine <=> Pyridoxal phosphate + L-Glutamate + 3 H2O + Orthophosphate (R10089, EC 4.3.3.6). Catalysed by pyridoxal 5'-phosphate synthase pdxS subunit: 131298069, 131314309, 131333650; pyridoxal 5'-phosphate synthase pdxT subunit: 131314864.
L-Lysine <=> N6-(L-1,3-Dicarboxypropyl)-L-lysine. N6-(L-1,3-Dicarboxypropyl)-L-lysine + NADP+ + H2O <=> L-Lysine + 2-Oxoglutarate + NADPH + H+ (R00716, EC 1.5.1.8). Catalysed by alpha-aminoadipic semialdehyde synthase: 131327279.
N6-(L-1,3-Dicarboxypropyl)-L-lysine <=> L-2-Aminoadipate 6-semialdehyde. N6-(L-1,3-Dicarboxypropyl)-L-lysine + NAD+ + H2O <=> L-Glutamate + L-2-Aminoadipate 6-semialdehyde + NADH + H+ (R02313, EC 1.5.1.9). Catalysed by alpha-aminoadipic semialdehyde synthase: 131327279.
L-2-Aminoadipate 6-semialdehyde <=> L-2-Aminoadipate. L-2-Aminoadipate 6-semialdehyde + NAD+ + H2O <=> L-2-Aminoadipate + NADH + H+ (R03102, EC 1.2.1.31). Catalysed by aldehyde dehydrogenase family 7 member A1: 131311412.
L-2-Aminoadipate 6-semialdehyde <=> L-2-Aminoadipate. L-2-Aminoadipate 6-semialdehyde + NADP+ + H2O <=> L-2-Aminoadipate + NADPH + H+ (R03103, EC 1.2.1.31). Catalysed by aldehyde dehydrogenase family 7 member A1: 131311412.
2-Oxoadipate <=> Glutaryl-CoA. 2-Oxoadipate + CoA + NAD+ <=> Glutaryl-CoA + CO2 + NADH + H+ (R01933, EC 1.2.1.-). Catalysed by dihydrolipoyl dehydrogenase: 131316395, 131322272, 131325634; 2-oxoglutarate dehydrogenase E2 component (dihydrolipoamide succinyltransferase): 131323290, 131330507.
Malonyl-[acyl-carrier protein] + Hexadecanoyl-[acp] <=> 3-Oxostearoyl-[acp]. Hexadecanoyl-[acp] + Malonyl-[acyl-carrier protein] <=> 3-Oxostearoyl-[acp] + Acyl-carrier protein + CO2 (R07762, EC 2.3.1.179). Catalysed by 3-oxoacyl-[acyl-carrier-protein] synthase II: 131312416, 131317935, 131317936, 131319814, 131319999, 131327011, 131328931.
3-Oxostearoyl-[acp] <=> (3R)-3-Hydroxyoctadecanoyl-[acyl-carrier protein]. 3-Oxostearoyl-[acp] + NADPH + H+ <=> (3R)-3-Hydroxyoctadecanoyl-[acyl-carrier protein] + NADP+ (R07763, EC 1.1.1.100). Catalysed by 3-oxoacyl-[acyl-carrier protein] reductase: 131309341, 131309734, 131309972, 131311101, 131319295, 131319297.
(3R)-3-Hydroxyoctadecanoyl-[acyl-carrier protein] <=> (2E)-Octadecenoyl-[acp]. (3R)-3-Hydroxyoctadecanoyl-[acyl-carrier protein] <=> (2E)-Octadecenoyl-[acp] + H2O (R07764, EC 2.3.1.-, 4.2.1.-). Catalysed by 3-hydroxyacyl-[acyl-carrier-protein] dehydratase: 131308881.
(2E)-Octadecenoyl-[acp] <=> Octadecanoyl-[acyl-carrier protein]. (2E)-Octadecenoyl-[acp] + NADH + H+ <=> Octadecanoyl-[acyl-carrier protein] + NAD+ (R07765, EC 1.3.1.9). Catalysed by enoyl-[acyl-carrier protein] reductase I: 131313617, 131322818.
Octadecanoyl-[acyl-carrier protein] <=> Octadecanoic acid. Octadecanoyl-[acyl-carrier protein] + H2O <=> Acyl-carrier protein + Octadecanoic acid (R08163, EC 3.1.2.14). Catalysed by fatty acyl-ACP thioesterase A: 131312611, 131320076, 131320097, 131320106, 131320123.
Octanoyl-[acp] <=> Octanoic acid. Octanoyl-[acp] + H2O <=> Acyl-carrier protein + Octanoic acid (R08157, EC 3.1.2.21). Catalysed by fatty acyl-ACP thioesterase B: 131301689, 131320198, 131335183.
Decanoyl-[acp] <=> Decanoic acid. Decanoyl-[acp] + H2O <=> Acyl-carrier protein + Decanoic acid (R08158, EC 3.1.2.21). Catalysed by fatty acyl-ACP thioesterase B: 131301689, 131320198, 131335183.
Tetradecanoyl-[acp] <=> Tetradecanoic acid. Tetradecanoyl-[acp] + H2O <=> Acyl-carrier protein + Tetradecanoic acid (R08159, EC 3.1.2.14). Catalysed by fatty acyl-ACP thioesterase B: 131301689, 131320198, 131335183.
Hexadecanoyl-[acp] <=> Hexadecanoic acid. Hexadecanoyl-[acp] + H2O <=> Acyl-carrier protein + Hexadecanoic acid (R01706, EC 3.1.2.14). Catalysed by fatty acyl-ACP thioesterase B: 131301689, 131320198, 131335183.
Hexadecanoic acid <=> Palmitoyl-CoA. Palmitoyl-CoA + H2O <=> CoA + Hexadecanoic acid (R01274, EC 3.1.2.2, 3.1.2.22). Catalysed by acyl-coenzyme A thioesterase 1/2/4: 131315109; palmitoyl-protein thioesterase: 131324110, 131332072.
Palmitoyl-CoA + Retinol <=> CoA + Retinyl palmitate (R02367, EC 2.3.1.76). Catalysed by diacylglycerol O-acyltransferase 1: 131325398.
Retinol <=> Retinal. Retinol + NAD+ <=> Retinal + NADH + H+ (R02124, EC 1.1.1.1). Catalysed by alcohol dehydrogenase: 131311356, 131333899; S-(hydroxymethyl)glutathione dehydrogenase / alcohol dehydrogenase: 131301494, 131319978, 131319979, 131320781, 131328867, 131330874.
Links beta-Carotene and Zeaxanthin. beta-Carotene + 4 Reduced ferredoxin + 2 H+ + 2 Oxygen <=> Zeaxanthin + 4 Oxidized ferredoxin + 2 H2O (R09747, EC 1.14.15.24). Catalysed by beta-carotene 3-hydroxylase: 131300256, 131319655.
Links Retinol and Retinyl ester. Acyl-CoA + Retinol <=> CoA + Retinyl ester (R02366, EC 2.3.1.76). Catalysed by diacylglycerol O-acyltransferase 1: 131325398.
11-cis-Retinol <=> 11-cis-Retinyl palmitate. Palmitoyl-CoA + 11-cis-Retinol <=> CoA + 11-cis-Retinyl palmitate (R08381, EC 2.3.1.76). Catalysed by diacylglycerol O-acyltransferase 1: 131325398.
Retinol <=> Retinal. Retinol + NADP+ <=> Retinal + NADPH + H+ (R08379, EC 1.1.1.300, 1.1.1.-). Catalysed by dehydrogenase/reductase SDR family member 4: 131315893, 131315894.
Hexadecanoic acid <=> 16-Hydroxypalmitate. Hexadecanoic acid + [Reduced NADPH---hemoprotein reductase] + Oxygen <=> 16-Hydroxypalmitate + [Oxidized NADPH---hemoprotein reductase] + H2O (R09451, EC 1.14.14.80, 1.14.-.-). Catalysed by fatty acid omega-hydroxylase: 131333385, 131333825; long-chain fatty acid omega-monooxygenase: 131310462.
CoA <=> Acyl-carrier protein. CoA + Apo-[acyl-carrier protein] <=> Adenosine 3',5'-bisphosphate + Acyl-carrier protein (R01625, EC 2.7.8.-). Catalysed by 4'-phosphopantetheinyl transferase: 131318884, 131319460.
Pantetheine 4'-phosphate <=> Dephospho-CoA. Dephospho-CoA + H2O <=> Pantetheine 4'-phosphate + AMP (R03036, EC 3.6.1.9). Catalysed by ectonucleotide pyrophosphatase/phosphodiesterase family member 1/3: 131326637.
Hexadecanoyl-[acp] <=> Hexadecenoyl-[acyl-carrier protein]. Hexadecanoyl-[acp] + 2 Reduced ferredoxin + Oxygen + 2 H+ <=> Hexadecenoyl-[acyl-carrier protein] + 2 Oxidized ferredoxin + 2 H2O (R08161, EC 1.14.19.2). Catalysed by acyl-[acyl-carrier protein] desaturase: 131300502, 131300503, 131300686, 131300688, 131300690, 131300691, 131300692, 131300694, 131300697, 131300698, 131316884, 131316885.
Hexadecenoyl-[acyl-carrier protein] <=> (9Z)-Hexadecenoic acid. Hexadecenoyl-[acyl-carrier protein] + H2O <=> Acyl-carrier protein + (9Z)-Hexadecenoic acid (R08162, EC 3.1.2.14). Catalysed by fatty acyl-ACP thioesterase A: 131312611, 131320076, 131320097, 131320106, 131320123.
Acetyl-CoA <=> Malonyl-CoA. Malonyl-CoA <=> Acetyl-CoA + CO2 (R00233, EC 4.1.1.9). Catalysed by malonyl-CoA decarboxylase: 131310666.
Malonyl-CoA <=> Very-long-chain 3-oxoacyl-CoA. Very-long-chain acyl-CoA + Malonyl-CoA <=> Very-long-chain 3-oxoacyl-CoA + CO2 + CoA (R10825, EC 2.3.1.199). Catalysed by 3-ketoacyl-CoA synthase: 131299876, 131300525, 131300876, 131306547, 131307933, 131310788, 131314555, 131314802, 131316162, 131318189, 131318190, 131322048, 131322057, 131324220, 131331029, 131332527, 131333092, 131333105, 131335823.
Acetoacetyl-CoA <=> (S)-3-Hydroxybutanoyl-CoA. (S)-3-Hydroxybutanoyl-CoA + NADP+ <=> Acetoacetyl-CoA + NADPH + H+ (R01976, EC 1.1.1.157). Catalysed by 3-hydroxybutyryl-CoA dehydrogenase: 131331585.
beta-Sitosterol <=> Stigmasterol. beta-Sitosterol + NADPH + H+ + Oxygen <=> Stigmasterol + NADP+ + 2 H2O (R07489, EC 1.14.19.41). Catalysed by sterol 22-desaturase: 131312423, 131312424, 131312426.
Episterol <=> 5,7,24(28)-Ergostatrienol. Episterol + 2 Ferrocytochrome b5 + Oxygen + 2 H+ <=> 5,7,24(28)-Ergostatrienol + 2 Ferricytochrome b5 + 2 H2O (R07505). Catalysed by Delta7-sterol 5-desaturase: 131297984, 131303636, 131303637.
24-Methylenecholesterol <=> 24-epi-Campesterol. 24-Methylenecholesterol + NADPH + H+ <=> 24-epi-Campesterol + NADP+ (R11096, EC 1.3.1.-). Catalysed by Delta24-sterol reductase: 131300749.
24-epi-Campesterol <=> Brassicasterol. 24-epi-Campesterol + NADPH + H+ + Oxygen <=> Brassicasterol + NADP+ + 2 H2O (R11097, EC 1.14.19.41). Catalysed by sterol 22-desaturase: 131312423, 131312424, 131312426.
Carnosine <=> beta-Alanyl-N(pi)-methyl-L-histidine. S-Adenosyl-L-methionine + Carnosine <=> S-Adenosyl-L-homocysteine + beta-Alanyl-N(pi)-methyl-L-histidine (R02144, EC 2.1.1.22). Catalysed by carnosine N-methyltransferase: 131311867.
Methylmalonate <=> (R)-Methylmalonyl-CoA. Methylmalonate + CoA + ATP <=> (R)-Methylmalonyl-CoA + AMP + Diphosphate (R03383, EC 6.2.1.-). Catalysed by malonyl-CoA/methylmalonyl-CoA synthetase: 131336310.
Propanoyl-CoA <=> 2-Methylacetoacetyl-CoA. Propanoyl-CoA + Acetyl-CoA <=> CoA + 2-Methylacetoacetyl-CoA (R00927, EC 2.3.1.16). Catalysed by acetyl-CoA acyltransferase 1: 131300387, 131314168, 131318021.
Propanoyl-CoA <=> Enzyme N6-(S-propyldihydrolipoyl)lysine. Propanoyl-CoA + Enzyme N6-(dihydrolipoyl)lysine <=> CoA + Enzyme N6-(S-propyldihydrolipoyl)lysine (R10998, EC 2.3.1.168). Catalysed by 2-oxoisovalerate dehydrogenase E2 component (dihydrolipoyl transacylase): 131324522.
L-Glutamate <=> L-Glutamine. L-Glutamine + H2O <=> L-Glutamate + Ammonia (R00256, EC 6.3.5.5). Catalysed by carbamoyl-phosphate synthase large subunit: 131317270; carbamoyl-phosphate synthase small subunit: 131336366.
2-Oxoglutaramate <=> 2-Oxoglutarate. 2-Oxoglutaramate + H2O <=> 2-Oxoglutarate + Ammonia (R00269, EC 3.5.1.3). Catalysed by omega-amidase: 131320044, 131323342, 131335789.
2-Oxoglutarate <=> L-Glutamate. 2 L-Glutamate + NAD+ <=> L-Glutamine + 2-Oxoglutarate + NADH + H+ (R00093, EC 1.4.1.14). Catalysed by glutamate synthase (NADH): 131301738, 131319786, 131319792.
L-Glutamate <=> (S)-1-Pyrroline-5-carboxylate. (S)-1-Pyrroline-5-carboxylate + NAD+ + 2 H2O <=> L-Glutamate + NADH + H+ (R00707, EC 1.2.1.88). Catalysed by 1-pyrroline-5-carboxylate dehydrogenase: 131311509, 131335964.
2-Oxoglutarate <=> L-Glutamate. L-Glutamate + NAD+ + H2O <=> 2-Oxoglutarate + Ammonia + NADH + H+ (R00243, EC 1.4.1.3). Catalysed by glutamate dehydrogenase (NAD(P)+): 131301400, 131324423.
Glyoxylate <=> Glycolate. Glycolate + NADP+ <=> Glyoxylate + NADPH + H+ (R00465, EC 1.1.1.79). Catalysed by glyoxylate/hydroxypyruvate reductase: 131317899, 131317900, 131323122, 131334904; glyoxylate/succinic semialdehyde reductase: 131309653, 131310754, 131319293.
(4R)-4-Hydroxy-2-oxoglutarate <=> L-erythro-4-Hydroxyglutamate. L-erythro-4-Hydroxyglutamate + 2-Oxoglutarate <=> (4R)-4-Hydroxy-2-oxoglutarate + L-Glutamate (R05052, EC 2.6.1.1). Catalysed by aspartate aminotransferase, chloroplastic: 131331836; aspartate aminotransferase, cytoplasmic: 131315564; aspartate aminotransferase, mitochondrial: 131330056.
L-erythro-4-Hydroxyglutamate <=> L-1-Pyrroline-3-hydroxy-5-carboxylate. L-1-Pyrroline-3-hydroxy-5-carboxylate + NAD+ + 2 H2O <=> L-erythro-4-Hydroxyglutamate + NADH + H+ (R04444, EC 1.2.1.88). Catalysed by 1-pyrroline-5-carboxylate dehydrogenase: 131311509, 131335964.
L-erythro-4-Hydroxyglutamate <=> L-1-Pyrroline-3-hydroxy-5-carboxylate. L-1-Pyrroline-3-hydroxy-5-carboxylate + NADP+ + 2 H2O <=> L-erythro-4-Hydroxyglutamate + NADPH + H+ (R04445, EC 1.2.1.88). Catalysed by 1-pyrroline-5-carboxylate dehydrogenase: 131311509, 131335964.
L-erythro-4-Hydroxyglutamate <=> L-4-Hydroxyglutamate semialdehyde. L-erythro-4-Hydroxyglutamate + NADH + H+ <=> L-4-Hydroxyglutamate semialdehyde + NAD+ + H2O (R05051, EC 1.2.1.88). Catalysed by 1-pyrroline-5-carboxylate dehydrogenase: 131311509, 131335964.
L-Serine + Glyoxylate <=> Glycine + Hydroxypyruvate. L-Serine + Pyruvate <=> Hydroxypyruvate + L-Alanine (R00585, EC 2.6.1.51). Catalysed by alanine-glyoxylate transaminase / serine-glyoxylate transaminase / serine-pyruvate transaminase: 131314517.
Pyridoxine <=> Pyridoxine phosphate. ATP + Pyridoxine <=> ADP + Pyridoxine phosphate (R01909, EC 2.7.1.35). Catalysed by pyridoxine kinase: 131336446.
Pyridoxine <=> Pyridoxine phosphate. Pyridoxine + Orthophosphate <=> Pyridoxine phosphate + H2O (R01911, EC 3.1.3.74). Catalysed by pyridoxal phosphate phosphatase PHOSPHO2: 131309899, 131325784, 131325786, 131325790, 131325791, 131335957.
Glycine <=> L-Threonine. L-Threonine <=> Glycine + Acetaldehyde (R00751, EC 4.1.2.48). Catalysed by threonine aldolase: 131301189, 131325874.
Hydrogen cyanide + L-Cysteine <=> 3-Cyano-L-alanine. L-Cysteine + Hydrogen cyanide <=> Hydrogen sulfide + 3-Cyano-L-alanine (R03524, EC 4.4.1.9). Catalysed by L-3-cyanoalanine synthase/ cysteine synthase: 131333122.
3-Cyano-L-alanine <=> L-Aspartate. 3-Cyano-L-alanine + 2 H2O <=> L-Aspartate + Ammonia (R00486, EC 3.5.5.4). Catalysed by beta-cyano-L-alanine hydratase/nitrilase: 131326585.
Acetate <=> Acetyl adenylate. ATP + Acetate <=> Diphosphate + Acetyl adenylate (R00316, EC 6.2.1.1). Catalysed by acetyl-CoA synthetase: 131298410; acetate/butyrate---CoA ligase: 131315800, 131324602.
Acetyl adenylate <=> Acetyl-CoA. Acetyl adenylate + CoA <=> AMP + Acetyl-CoA (R00236, EC 6.2.1.1). Catalysed by acetyl-CoA synthetase: 131298410; acetate/butyrate---CoA ligase: 131315800, 131324602.
Acetaldehyde <=> Acetate. Acetaldehyde + NAD+ + H2O <=> Acetate + NADH + H+ (R00710, EC 1.2.1.3). Catalysed by aldehyde dehydrogenase (NAD+): 131298120, 131298406, 131303574, 131307290, 131310286, 131314598, 131324628; aldehyde dehydrogenase family 7 member A1: 131311412.
(R)-Lactate <=> Methylglyoxal. (R)-Lactate <=> Methylglyoxal + H2O (R09796, EC 4.2.1.130). Catalysed by D-lactate dehydratase: 131302707, 131302708, 131302709.
Pyruvate <=> (R)-Lactate. (R)-Lactate + 2 Ferricytochrome c <=> Pyruvate + 2 Ferrocytochrome c + 2 H+ (R00197, EC 1.1.2.4). Catalysed by D-lactate dehydrogenase (cytochrome): 131318531, 131318532.
Acetyl phosphate <=> Acetate. Acetyl phosphate + H2O <=> Acetate + Orthophosphate (R00317, EC 3.6.1.7). Catalysed by acylphosphatase: 131324723.
Pyruvate <=> Acetyl-CoA. Pyruvate + CoA + NAD+ <=> Acetyl-CoA + CO2 + NADH + H+ (R00209, EC 1.2.1.104). Catalysed by pyruvate dehydrogenase E1 component subunit alpha: 131307660, 131310129, 131310329, 131316028; pyruvate dehydrogenase E1 component subunit beta: 131311997, 131312290, 131335227; dihydrolipoyl dehydrogenase: 131316395, 131322272, 131325634; pyruvate dehydrogenase E2 component (dihydrolipoyllysine-residue acetyltransferase): 131301714, 131307444, 131319472, 131335638.
Pyruvate <=> (S)-Lactate. (S)-Lactate + NAD+ <=> Pyruvate + NADH + H+ (R00703, EC 1.1.1.27). Catalysed by L-lactate dehydrogenase: 131332827.
Pyruvate <=> L-Cysteine. L-Cysteine + H2O <=> Hydrogen sulfide + Pyruvate + Ammonia (R00782, EC 4.4.1.13, 4.4.1.28). Catalysed by cysteine-S-conjugate beta-lyase: 131319154; L-cysteine desulfhydrase: 131308733, 131327425.
L-Cystine <=> Thiocysteine. L-Cystine + H2O <=> Pyruvate + Ammonia + Thiocysteine (R02408, EC 4.4.1.13). Catalysed by cysteine-S-conjugate beta-lyase: 131319154.
L-Cysteate <=> 3-Sulfopyruvate. L-Cysteate + 2-Oxoglutarate <=> 3-Sulfopyruvate + L-Glutamate (R02433, EC 2.6.1.1). Catalysed by aspartate aminotransferase, chloroplastic: 131331836; aspartate aminotransferase, cytoplasmic: 131315564; aspartate aminotransferase, mitochondrial: 131330056.
Pyruvate <=> Mercaptopyruvate. Mercaptopyruvate + Thioredoxin <=> Hydrogen sulfide + Pyruvate + Thioredoxin disulfide (R03105, EC 2.8.1.2). Catalysed by thiosulfate/3-mercaptopyruvate sulfurtransferase: 131322262, 131329321.
D-Cysteine <=> Pyruvate. D-Cysteine + H2O <=> Hydrogen sulfide + Ammonia + Pyruvate (R01874, EC 4.4.1.15). Catalysed by D-cysteine desulfhydrase: 131310004, 131336167.
3-Sulfinylpyruvate <=> 3-Sulfino-L-alanine. 3-Sulfino-L-alanine + 2-Oxoglutarate <=> 3-Sulfinylpyruvate + L-Glutamate (R02619, EC 2.6.1.1). Catalysed by aspartate aminotransferase, chloroplastic: 131331836; aspartate aminotransferase, cytoplasmic: 131315564; aspartate aminotransferase, mitochondrial: 131330056.
L-Cysteine + [Enzyme]-cysteine <=> [Enzyme]-S-sulfanylcysteine. [Enzyme]-cysteine + L-Cysteine <=> [Enzyme]-S-sulfanylcysteine + L-Alanine (R07460, EC 2.8.1.7). Catalysed by cysteine desulfurase: 131335651.
3-Sulfino-L-alanine <=> Hypotaurine. 3-Sulfino-L-alanine <=> Hypotaurine + CO2 (R02466, EC 4.1.1.15). Catalysed by glutamate decarboxylase: 131301354, 131302688.
Taurine <=> L-Cysteate. L-Cysteate <=> Taurine + CO2 (R01682, EC 4.1.1.15). Catalysed by glutamate decarboxylase: 131301354, 131302688.
Hypotaurine <=> Taurine. Hypotaurine + NADPH + H+ + Oxygen <=> Taurine + NADP+ + H2O (R12959, EC 1.8.1.-). Catalysed by dimethylaniline monooxygenase (N-oxide forming) / hypotaurine monooxygenase: 131307081, 131320300, 131321346, 131325543, 131325545, 131325546, 131326616.
Mercaptopyruvate <=> L-Cysteine. L-Cysteine + 2-Oxoglutarate <=> Mercaptopyruvate + Glutamate (R00896, EC 2.6.1.1). Catalysed by aspartate aminotransferase, chloroplastic: 131331836; aspartate aminotransferase, cytoplasmic: 131315564; aspartate aminotransferase, mitochondrial: 131330056.
Phosphoenolpyruvate <=> Pyruvate. Nucleoside triphosphate + Pyruvate <=> NDP + Phosphoenolpyruvate (R02320, EC 2.7.1.40). Catalysed by pyruvate kinase: 131300660, 131300998, 131307820, 131314662, 131314997, 131316807, 131318414, 131319445, 131319707, 131321325, 131324405, 131324668, 131333683.
Oxaloacetate <=> L-Aspartate. L-Aspartate + H2O + Oxygen <=> Oxaloacetate + Ammonia + Hydrogen peroxide (R00357, EC 1.4.3.16). Catalysed by L-aspartate oxidase: 131304843.
Glyoxylate <=> Glycolate. Glycolate + NAD+ <=> Glyoxylate + NADH + H+ (R00717, EC 1.1.1.29). Catalysed by glycerate dehydrogenase: 131326686.
2-Oxoglutarate <=> Succinyl-CoA. 2-Oxoglutarate + CoA + NAD+ <=> Succinyl-CoA + CO2 + NADH + H+ (R08549, EC 1.2.1.105). Catalysed by 2-oxoglutarate dehydrogenase E1 component: 131300011, 131302044, 131319128; dihydrolipoyl dehydrogenase: 131316395, 131322272, 131325634; 2-oxoglutarate dehydrogenase E2 component (dihydrolipoamide succinyltransferase): 131323290, 131330507.
trans,trans-Farnesyl diphosphate <=> Squalene. 2 trans,trans-Farnesyl diphosphate + NADPH + H+ <=> Squalene + 2 Diphosphate + NADP+ (R06223, EC 2.5.1.21). Catalysed by farnesyl-diphosphate farnesyltransferase: 131325150.
trans,trans-Farnesyl diphosphate <=> Nerolidol. trans,trans-Farnesyl diphosphate + H2O <=> Nerolidol + Diphosphate (R08374, EC 4.2.3.48). Catalysed by (3S,6E)-nerolidol synthase: 131311333, 131311341, 131311347, 131317236, 131317238.
Lanosterol <=> 4,4-Dimethyl-5alpha-cholesta-8,14,24-trien-3beta-ol. Lanosterol + 6 Reduced ferredoxin + 6 H+ + 3 Oxygen <=> 4,4-Dimethyl-5alpha-cholesta-8,14,24-trien-3beta-ol + Formate + 6 Oxidized ferredoxin + 4 H2O (R12323, EC 1.14.15.36). Catalysed by sterol 14alpha-demethylase: 131311892.
Zymosterol <=> 5alpha-Cholesta-7,24-dien-3beta-ol (R04804, EC 5.3.3.5). Catalysed by cholestenol Delta-isomerase: 131310642.
Desmosterol <=> Cholesterol. Cholesterol + NADP+ <=> Desmosterol + H+ + NADPH (R01457, EC 1.3.1.72). Catalysed by Delta24-sterol reductase: 131300749.
7-Dehydrodesmosterol <=> 7-Dehydrocholesterol. 7-Dehydrodesmosterol + NADPH + H+ <=> 7-Dehydrocholesterol + NADP+ (R07507, EC 1.3.1.72). Catalysed by Delta24-sterol reductase: 131300749.
Lathosterol <=> 5alpha-Cholesta-7,24-dien-3beta-ol. Lathosterol + NADP+ <=> 5alpha-Cholesta-7,24-dien-3beta-ol + NADPH + H+ (R05703, EC 1.3.1.72). Catalysed by Delta24-sterol reductase: 131300749.
2-Methylpropanoyl-CoA <=> 2-Methylprop-2-enoyl-CoA. 2-Methylpropanoyl-CoA + Acceptor <=> 2-Methylprop-2-enoyl-CoA + Reduced acceptor (R02661, EC 1.3.8.7). Catalysed by acyl-CoA dehydrogenase: 131324539.
2-Methylprop-2-enoyl-CoA <=> (S)-3-Hydroxyisobutyryl-CoA. 2-Methylprop-2-enoyl-CoA + H2O <=> (S)-3-Hydroxyisobutyryl-CoA (R04224, EC 4.2.1.17). Catalysed by enoyl-CoA hydratase: 131322558.
(S)-3-Hydroxyisobutyryl-CoA <=> (S)-3-Hydroxyisobutyrate. (S)-3-Hydroxyisobutyryl-CoA + H2O <=> CoA + (S)-3-Hydroxyisobutyrate (R05064, EC 3.1.2.4). Catalysed by 3-hydroxyisobutyryl-CoA hydrolase: 131317817, 131320190, 131321787, 131332521, 131334174, 131334818.
(S)-3-Hydroxyisobutyrate <=> (S)-Methylmalonate semialdehyde. (S)-3-Hydroxyisobutyrate + NAD+ <=> (S)-Methylmalonate semialdehyde + NADH + H+ (R05066, EC 1.1.1.31). Catalysed by 3-hydroxyisobutyrate dehydrogenase: 131325450, 131326507; 3-hydroxyisobutyrate/3-hydroxypropionate dehydrogenase: 131312948.
(S)-Methylmalonate semialdehyde <=> Propanoyl-CoA. (S)-Methylmalonate semialdehyde + CoA + NAD+ <=> Propanoyl-CoA + CO2 + NADH + H+ (R00935, EC 1.2.1.27). Catalysed by malonate-semialdehyde dehydrogenase (acetylating) / methylmalonate-semialdehyde dehydrogenase: 131304749, 131307771, 131308067, 131325657.
(S)-Methylmalonate semialdehyde <=> Methylmalonate. (S)-Methylmalonate semialdehyde + NAD+ + H2O <=> Methylmalonate + NADH + H+ (R03869, EC 1.2.1.3). Catalysed by aldehyde dehydrogenase (NAD+): 131298120, 131298406, 131303574, 131307290, 131310286, 131314598, 131324628; aldehyde dehydrogenase family 7 member A1: 131311412.

The pathway described above: Metabolic pathways - Rhododendron vialii
KEGG pathway rvl01100
